1496.5999.PATRIC.KEGGprot.bhi (csbl/cdifficile_diet_interactions): Nitrogen metabolism
Organism: an organism or community that the file does not name
7 reactions and 18 genes.
The model file names no subsystems; reactions are grouped by the subsystem or pathway that their identifiers have in BiGG, VMH, KEGG or MetaCyc, so a group may be only a fragment of its pathway.
Identifiers like pdc:CDIF630_02349 are KEGG genes, often of other species, which seem to stand in for this genome's matching genes.

1. ethylnitronate:oxygen 2-oxidoreductase (nitrite-forming) (rxn14250_c), EC 1.13.12.16
   Ethylnitronate + O2 + FMNH2 + H+ <=> H2O + FMN + Nitrite + Acetaldehyde  (cytosol)
   Genes: pdc:CDIF630_02349 or amij:EQM06_11510

2. ammonium-hydroxide:NADP+ oxidoreductase (rxn14028_c), EC 1.7.1.4
   3 NADH + 4 H+ + Nitrite => NH4OH + H2O + 3 NAD  (cytosol)
   Genes: cbj:H04402_01403 or ctc:CTC_02521 or cad:Curi_c17840 or fva:FV113G1_06790

3. Ferredoxin--Nitrite Reductase (rxn32447_c), EC 1.7.7.1
   7 H+ + Nitrite + 6 Reducedferredoxin <=> 2 H2O + NH3 + 6 Oxidizedferredoxin  (cytosol)
   Genes: cdf:CD630_24310

4. reduced ferredoxin:dinitrogen oxidoreductase (ATP-hydrolysing) (rxn06874_c), EC 1.18.6.1
   N2 + 16 H2O + 16 ATP + 8 Reducedferredoxin <=> H2 + 16 ADP + 16 Phosphate + 2 NH3 + 6 H+ + 8 Oxidizedferredoxin  (cytosol)
   Genes: metf:CFE53_03355 or mzi:HWN40_01995

5. ATP:carbamate phosphotransferase (rxn01016_c), EC 2.7.2.2
   Carbamate + ATP <=> ADP + Carbamoylphosphate  (cytosol)
   Genes: cdf:CD630_35880 or cdf:CD630_35910 or haxi:HAALTHF_04080n or cdf:CD630_35890 or ctc:CTC_01706 or cdc:CD196_3382

6. Nitrile aminohydrolase (rxn00388_c), EC 3.5.5.1, 3.5.5.2, 3.5.5.5
   R-CN + 2 H2O <=> NH3 + Carboxylic acid  (cytosol)
   Genes: cdf:CD630_28420 or lrs:PX52LOC_04805

7. Hydroxylamine Reductase (Nadh) (rxn27936_c), EC 1.7.1.10, 1.7.99.1
   Hydroxylamine + NADH + 2 H+ => H2O + NAD + NH3  (cytosol)
   Genes: cdf:CD630_21680

Genes: pdc:CDIF630_02349, amij:EQM06_11510, cbj:H04402_01403, ctc:CTC_02521, cad:Curi_c17840, fva:FV113G1_06790, cdf:CD630_35880, cdf:CD630_35910, haxi:HAALTHF_04080n, cdf:CD630_35890, ctc:CTC_01706, cdc:CD196_3382, metf:CFE53_03355, mzi:HWN40_01995, cdf:CD630_24310, cdf:CD630_28420, lrs:PX52LOC_04805, cdf:CD630_21680